Phenylalanine, tyrosine and tryptophan biosynthesis in an organism or community that the file does not name
Subsystem of Cellulomonas_0 (cgj-tang/MAMBO_MCMC_run), a genome-scale metabolic model of an organism or community that the file does not name. It holds 16 reactions and 15 genes.
The model file names no subsystems; reactions are grouped by the subsystem or pathway that their identifiers have in BiGG, VMH, KEGG or MetaCyc, so a group may be only a fragment of its pathway.

reaction | equation | compartment | EC | gene rule | PMID
Phosphoenolpyruvate:D-erythrose-4-phosphate | H2O + Phosphoenolpyruvate + D-Erythrose4-phosphate => Phosphate + H+ + DAHP | cytosol_0 | 2.5.1.54, 4.1.2.15 | unknown genes and (kb|g.1537.peg.3487) | -
2-Dehydro-3-deoxy-D-arabino-heptonate 7-phosphate phosphate-lyase | DAHP => Phosphate + H+ + 5-Dehydroquinate | cytosol_0 | 4.2.3.4 | kb|g.1537.peg.2390 | -
3-Dehydroquinate hydro-lyase | 5-Dehydroquinate => H2O + 3-Dehydroshikimate | cytosol_0 | 4.2.1.10 | kb|g.1537.peg.1629 | -
Shikimate:NADP+ 5-oxidoreductase | NADP + Shikimate <=> NADPH + H+ + 3-Dehydroshikimate | cytosol_0 | 1.1.1.25, 1.1.1.282 | kb|g.1537.peg.257 | -
L-arogenate:NAD+ oxidoreductase | NAD + Pretyrosine => NADH + CO2 + L-Tyrosine | cytosol_0 | 1.3.1.43, 1.3.1.79 | kb|g.1537.peg.967 | -
1-(2-Carboxyphenylamino)-1-deoxy-D-ribulose-5-phosphate | H+ + 1-(2-carboxyphenylamino)-1-deoxyribulose 5-phosphate => H2O + CO2 + Indoleglycerol phosphate | cytosol_0 | 4.1.1.48 | kb|g.1537.peg.1066 | -
(1S,2R)-1-C-(indol-3-yl)glycerol 3-phosphate | Indoleglycerol phosphate <=> Glyceraldehyde3-phosphate + indol | cytosol_0 | 4.1.2.8, 4.2.1.20 | (kb|g.1537.peg.1342) and (kb|g.1537.peg.1151) | -
L-Serine hydro-lyase (adding indoleglycerol-phosphate) | L-Serine + indol => H2O + L-Tryptophan | cytosol_0 | 4.2.1.122, 4.2.1.20 | (kb|g.1537.peg.1342) and (kb|g.1537.peg.1151) | -
L-Aspartate:2-oxoglutarate aminotransferase | Oxaloacetate + Pretyrosine <=> L-Aspartate + Prephenate | cytosol_0 | 2.6.1.57, 2.6.1.78 | kb|g.1537.peg.1289 | -
Prephenate hydro-lyase (decarboxylating) | H+ + Prephenate => H2O + CO2 + Phenylpyruvate | cytosol_0 | 4.2.1.51, 4.2.1.91 | kb|g.1537.peg.1166 | -
5-O-(1-Carboxyvinyl)-3-phosphoshikimate phosphate-lyase | 5-O--1-Carboxyvinyl-3-phosphoshikimate => Phosphate + H+ + Chorismate | cytosol_0 | 4.2.3.5 | kb|g.1537.peg.2271 | -
Chorismate pyruvate-lyase (amino-accepting) | NH3 + Chorismate => H2O + Pyruvate + H+ + Anthranilate | cytosol_0 | 4.1.3.27 | (kb|g.1537.peg.2244) and (kb|g.1537.peg.1688) | -
N-(5-Phospho-D-ribosyl)anthranilate:pyrophosphate | Anthranilate + PRPP => PPi + N-5-phosphoribosyl-anthranilate | cytosol_0 | 2.4.2.18 | kb|g.1537.peg.3096 | -
Chorismate pyruvate-lyase (amino-accepting) | L-Glutamine + Chorismate => Pyruvate + L-Glutamate + H+ + Anthranilate | cytosol_0 | 4.1.3.27 | (kb|g.1537.peg.2244) and (kb|g.1537.peg.1688) | -
L-arogenate:NAD+ oxidoreductase | NADP + Pretyrosine => NADPH + CO2 + L-Tyrosine | cytosol_0 | 1.3.1.78, 1.3.1.79 | kb|g.1537.peg.967 | -
ATP:shikimate 3-phosphotransferase | ATP + Shikimate <=> ADP + 3-phosphoshikimate | cytosol_0 | 2.7.1.71 | kb|g.1537.peg.2384 | -

Genes: kb|g.1537.peg.2390, kb|g.1537.peg.3487, kb|g.1537.peg.967, kb|g.1537.peg.1342, kb|g.1537.peg.1151, kb|g.1537.peg.1066, kb|g.1537.peg.1629, kb|g.1537.peg.1289, kb|g.1537.peg.1166, kb|g.1537.peg.2244, kb|g.1537.peg.1688, kb|g.1537.peg.2271, kb|g.1537.peg.2384, kb|g.1537.peg.257, kb|g.1537.peg.3096